Roseibacterium-elongatum (paromita98/RECONSTRUCTION-OF-GENOME-SCALE-METABOLIC-MODEL): flavin biosynthesis I (bacteria and plants)
Organism: Roseicyclus elongatus
10 reactions and 1 gene.

- 3 H2O + GTP -> PPi + 3 H+ + Formate + 2,5-Diamino-6-(5'-phosphoribosylamino)-4-pyrimidineone in the cytosol. GTP 7,8-8,9-dihydrolase (diphosphate-forming) (EC 3.5.4.25), no gene assigned. KEGG R00425; MetaNetX MNXR100455.
- H2O + H+ + 2,5-Diamino-6-(5'-phosphoribosylamino)-4-pyrimidineone -> NH3 + 5-Amino-6--5-phosphoribosylaminouracil in the cytosol. 2,5-Diamino-6-hydroxy-4-(5-phosphoribosylamino)-pyrimidine 2-aminohydrolase (EC 3.5.4.26), no gene assigned. KEGG R03459; MetaNetX MNXR97435.
- NADP + 5-Amino-6--5-phosphoribitylaminouracil <-> H+ + NADPH + 5-Amino-6--5-phosphoribosylaminouracil in the cytosol. 5-amino-6-(5-phosphoribitylamino)uracil:NADP+ 1'-oxidoreductase (EC 1.1.1.193), no gene assigned. KEGG R03458; MetaNetX MNXR95898.
- D-Ribulose5-phosphate -> H+ + Formate + 3-4-dihydroxy-2-butanone4-phosphate in the cytosol. D-ribulose 5-phosphate formate-lyase (L-3,4-dihydroxybutan-2-one 4-phosphate-forming) (EC 4.1.99.12), encoded by NZ_CP004372_1_1766566_1767153. KEGG R07281; MetaNetX MNXR97178.
- 4--1-D-Ribitylamino-5-aminouracil + 3-4-dihydroxy-2-butanone4-phosphate <-> 2 H2O + Phosphate + H+ + 6-7-Dimethyl-8--1-D-ribityllumazine in the cytosol. 5-amino-6-(D-ribitylamino)uracil butanedionetransferase (EC 2.5.1.78), no gene assigned. KEGG R04457; MetaNetX MNXR97501.
- H+ + 2 6-7-Dimethyl-8--1-D-ribityllumazine -> Riboflavin + 4--1-D-Ribitylamino-5-aminouracil in the cytosol. 6,7-Dimethyl-8-(1-D-ribityl)lumazine:6,7-dimethyl-8-(1-D-ribityl)lumazine 2,3-butanediyltransferase (EC 2.5.1.9), no gene assigned. KEGG R00066; MetaNetX MNXR103430.
- Riboflavin + ATP -> H+ + ADP + FMN in the cytosol. ATP:riboflavin 5'-phosphotransferase (EC 2.7.1.26), no gene assigned. KEGG R00549; MetaNetX MNXR103429.
- ATP + FMN <-> PPi + FAD in the cytosol. ATP:FMN adenylyltransferase (EC 2.7.7.2), no gene assigned. KEGG R00161; MetaNetX MNXR95501.
- H2O + H+ + 2,5-diamino-6-ribitylamino-4(3H)-pyrimidinone 5'-phosphate -> NH3 + 5-Amino-6--5-phosphoribitylaminouracil in the cytosol. 2,5-diamino-6-ribitylamino-4(3H)-pyrimidinone 5'-phosphate deaminase (EC 3.5.4.26), no gene assigned. KEGG R09377; MetaNetX MNXR112805.
- H2O + 5-Amino-6--5-phosphoribitylaminouracil -> Phosphate + 4--1-D-Ribitylamino-5-aminouracil in the cytosol. pyrimidine phosphatase (EC 3.1.3.104), no gene assigned. KEGG R07280; MetaNetX MNXR96145.